Cardiolipin Biosynthesis CL(i-14:0/i-14:0/a-21:0/i-14:0) (SMP0062372, PW063324)

Organism: Homo sapiens
Category: Disease

Description
Cardiolipin (CL) is an important component of the inner mitochondrial membrane where it constitutes about 20% of the total lipid composition. It is essential for the optimal function of numerous enzymes that are involved in mitochondrial energy metabolism. (Wikipedia) Cardiolipin biosynthesis occurs mainly in the mitochondria, but there also exists an alternative synthesis route for CDP-diacylglycerol that takes place in the endoplasmic reticulum. This second route may supplement this pathway. All membrane-localized enzymes are coloured dark green in the image. First, dihydroxyacetone phosphate (or glycerone phosphate) from glycolysis is used by the cytosolic enzyme glycerol-3-phosphate dehydrogenase [NAD(+)] to synthesize sn-glycerol 3-phosphate. Second, the mitochondrial outer membrane enzyme glycerol-3-phosphate acyltransferase esterifies an acyl-group to the sn-1 position of sn-glycerol 3-phosphate to form 1-acyl-sn-glycerol 3-phosphate (lysophosphatidic acid or LPA). Third, the enzyme 1-acyl-sn-glycerol-3-phosphate acyltransferase converts LPA into phosphatidic acid (PA or 1,2-diacyl-sn-glycerol 3-phosphate) by esterifying an acyl-group to the sn-2 position of the glycerol backbone. PA is then transferred to the inner mitochondrial membrane to continue cardiolipin synthesis. Fourth, magnesium-dependent phosphatidate cytidylyltransferase catalyzes the conversion of PA into CDP-diacylglycerol. Fifth, CDP-diacylglycerol--glycerol-3-phosphate 3-phosphatidyltransferase synthesizes phosphatidylglycerophosphate (PGP). Sixth, phosphatidylglycerophosphatase and protein-tyrosine phosphatase dephosphorylates PGP to form phosphatidylglycerol (PG). Last, cardiolipin synthase catalyzes the synthesis of cardiolipin by transferring a phosphatidyl group from a second CDP-diacylglycerol to PG. It requires a divalent metal cation cofactor. Newly synthesized cardiolipins undergo remodeling, a process carried out by the enzyme tafazzin. A mutated tafazzin gene disrupts this post-synthetic remodeling and causes Barth syndrome (BTHS), an X-linked human disease (PMID: 16973164). BTHS patients seem to lack acyl specificity and consequently, many potential cardiolipin species can exist (PMID: 16226238).

Proteins
Phosphatidate cytidylyltransferase 2 (CDS2, O95674); Cardiolipin synthase (CRLS1, Q9UJA2); CDP-diacylglycerol--glycerol-3-phosphate 3-phosphatidyltransferase, mitochondrial (PGS1, Q32NB8); Glycerol-3-phosphate acyltransferase 1, mitochondrial (GPAM, Q9HCL2); Glycerol-3-phosphate dehydrogenase [NAD(+)], cytoplasmic (GPD1, P21695); Phosphatidylglycerophosphatase and protein-tyrosine phosphatase 1 (PTPMT1, Q8WUK0); 1-acyl-sn-glycerol-3-phosphate acyltransferase epsilon (AGPAT5, Q9NUQ2)

Metabolites
CDP-DG(a-21:0/i-14:0); CDP-DG(i-14:0/i-14:0); CL(i-14:0/i-14:0/a-21:0/i-14:0); Coenzyme A; Cytidine monophosphate; Cytidine triphosphate; Dihydroxyacetone phosphate; Glycerol 3-phosphate; Hydrogen Ion; Isotetradecanoyl-CoA; LPA(i-14:0/0:0); NAD; NADH; PA(i-14:0/i-14:0); PG(i-14:0/i-14:0); PGP(i-14:0/i-14:0); Phosphate; Pyrophosphate; Water

Reactions and transport
1. NADH + Dihydroxyacetone phosphate + Hydrogen Ion => NAD + Glycerol 3-phosphate; catalyst: Glycerol-3-phosphate dehydrogenase [NAD(+)], cytoplasmic (GPD1)
2. Isotetradecanoyl-CoA + Glycerol 3-phosphate => Coenzyme A + LPA(i-14:0/0:0); catalyst: Glycerol-3-phosphate acyltransferase 1, mitochondrial (GPAM)
3. LPA(i-14:0/0:0) + Isotetradecanoyl-CoA => Coenzyme A + PA(i-14:0/i-14:0); catalyst: 1-acyl-sn-glycerol-3-phosphate acyltransferase epsilon (AGPAT5)
4. PA(i-14:0/i-14:0) + Cytidine triphosphate => CDP-DG(i-14:0/i-14:0) + Pyrophosphate; catalyst: Phosphatidate cytidylyltransferase 2 (CDS2); EC 2.7.7.41
5. CDP-DG(i-14:0/i-14:0) + Glycerol 3-phosphate => Cytidine monophosphate + PGP(i-14:0/i-14:0); catalyst: CDP-diacylglycerol--glycerol-3-phosphate 3-phosphatidyltransferase, mitochondrial (PGS1); EC 2.7.8.5
6. PGP(i-14:0/i-14:0) + Water => PG(i-14:0/i-14:0) + Phosphate; catalyst: Phosphatidylglycerophosphatase and protein-tyrosine phosphatase 1 (PTPMT1)
7. PG(i-14:0/i-14:0) + CDP-DG(a-21:0/i-14:0) => Cytidine monophosphate + CL(i-14:0/i-14:0/a-21:0/i-14:0); catalyst: Cardiolipin synthase (CRLS1)

Linked pathways
Glycolysis via Dihydroxyacetone phosphate

References
PMID 16678169, PMID 21173190, PMID 22409430, PMID 18238778, PMID 16460752, PMID 24549054, PMID 7772607, PMID 14702039, PMID 17974005